Xylene degradation in Neisseria meningitidis serogroup B / serotype 15 (strain H44/76)
Subsystem of Path2Models BMID000000142362, a genome-scale metabolic model of Neisseria meningitidis serogroup B / serotype 15 (strain H44/76). It holds 1 reaction and 1 gene.
The model assigns no subsystems; reactions are grouped by the KEGG pathway of their KEGG reaction, so a group may be only a fragment of its pathway. Arrows are two-way because the pipeline did not curate directions.

1. 2-Hydroxy-5-methyl-cis,cis-muconate 2-Oxo-5-methyl-cis-muconate isomerase, EC 5.3.2.-
   2-Hydroxy-5-methyl-cis,cis-muconate ⇌ 5-methyl-2-oxo-3-hexene-1,6-dioate  (intracellular)
   Genes: NMBH4476_0747